Pyrimidine catabolism in Pseudomonas putida KT2440
Subsystem of EMBL GEMs Pseudomonas putida KT2440, a genome-scale metabolic model of Pseudomonas putida KT2440. It holds 3 reactions and 2 genes.
The model file names no subsystems; reactions are grouped by the subsystem or pathway that their identifiers have in BiGG, VMH, KEGG or MetaCyc, so a group may be only a fragment of its pathway.

- 5,6-dihydrouracil + H2O → H+ + N-Carbamoyl-beta-alanine in the cytosol. Dihydropyrimidinase (5,6-dihydrouracil) (EC 3.5.2.2), no gene assigned.
- 2 H+ + H2O + N-Carbamoyl-beta-alanine → Beta-Alanine + CO2 + Ammonium in the cytosol. B-ureidopropionase (EC 3.5.1.6), encoded by NP_742776.1.
- 5,6-dihydrouracil + NADP+ ⇌ H+ + NADPH + Uracil in the cytosol. Dihydrouracil dehydrogenase (NADP) (EC 1.3.1.2), encoded by NP_746165.1.